Cyanoamino acid metabolism - Salmonella enterica subsp. enterica serovar Enteritidis EC20090135
KEGG pathway sena00460
Organism: Salmonella enterica subsp. enterica serovar Enteritidis EC20090135 (Prokaryotes > Bacteria > Enterobacteria > Salmonella)
Projected from a reference pathway through KEGG orthologs, so not all of it need apply to this organism.
Class: Metabolism > Metabolism of other amino acids

Reactions
* L-Aspartate => L-Asparagine. ATP + L-Aspartate + Ammonia <=> AMP + Diphosphate + L-Asparagine (R00483, EC 6.3.1.1). Catalysed by aspartate--ammonia ligase: AU38_18845.
* L-Asparagine => L-Aspartate. L-Asparagine + H2O <=> L-Aspartate + Ammonia (R00485, EC 3.5.1.1). Catalysed by L-asparaginase: ansA (AU38_09050), ansB (AU38_14985), AU38_17455; L-asparaginase / beta-aspartyl-peptidase: AU38_04115.
* 3-Cyano-L-alanine => gamma-Glutamyl-beta-cyanoalanine. 3-Cyano-L-alanine + L-Glutamate <=> gamma-Glutamyl-beta-cyanoalanine + H2O (R03970, EC 2.3.2.2). Catalysed by gamma-glutamyltranspeptidase / glutathione hydrolase: ggt (AU38_17225).
* 3-Aminopropiononitrile => gamma-Glutamyl-beta-aminopropiononitrile. 3-Aminopropiononitrile + L-Glutamate <=> gamma-Glutamyl-beta-aminopropiononitrile + H2O (R03971, EC 2.3.2.2). Catalysed by gamma-glutamyltranspeptidase / glutathione hydrolase: ggt.
* Dhurrin => (S)-4-Hydroxymandelonitrile. Dhurrin + H2O <=> (S)-4-Hydroxymandelonitrile + beta-D-Glucose (R10035, EC 3.2.1.21). Catalysed by beta-glucosidase: AU38_10915.
* Glycine <=> L-Serine. 5,10-Methylenetetrahydrofolate + Glycine + H2O <=> Tetrahydrofolate + L-Serine (R00945, EC 2.1.2.1). Catalysed by glycine hydroxymethyltransferase: AU38_12845, glyA (AU38_20140).
* Prunasin => Mandelonitrile. Prunasin + H2O <=> Mandelonitrile + D-Glucose (R02558, EC 3.2.1.21). Catalysed by beta-glucosidase: AU38_10915.
* Amygdalin => Prunasin. Prunasin + D-Glucose <=> Amygdalin + H2O (R02985, EC 3.2.1.21). Catalysed by beta-glucosidase: AU38_10915.
* Lotaustralin => (2R)-2-Hydroxy-2-methylbutanenitrile. Lotaustralin + H2O <=> (2R)-2-Hydroxy-2-methylbutanenitrile + beta-D-Glucose (R10039, EC 3.2.1.21). Catalysed by beta-glucosidase: AU38_10915.
* Linamarin => Acetone cyanohydrin. Linamarin + H2O <=> Acetone cyanohydrin + beta-D-Glucose (R10040, EC 3.2.1.21). Catalysed by beta-glucosidase: AU38_10915.
